Aminoacyl-tRNA biosynthesis in Ehrlichia chaffeensis str. West Paces
Subsystem of 1249650.3 (emmamglass/Bacterial_Pathogens_GENRE_Database), a genome-scale metabolic model of Ehrlichia chaffeensis str. West Paces. It holds 21 reactions and 23 genes.
The model file names no subsystems; reactions are grouped by the subsystem or pathway that their identifiers have in BiGG, VMH, KEGG or MetaCyc, so a group may be only a fragment of its pathway.
The model names genes by KEGG entries, such as echp:ECHWP_0280. These are probably homologs, not this organism's own genes.

1. Aspartyl-tRNA synthetase, EC 6.1.1.12, 6.1.1.23
   ATP + tRNA(Asp) + L-Aspartate <=> L-Aspartyl-tRNA(Asp) + PPi + AMP + H+  (cytosol)
   Genes: echp:ECHWP_0280

2. L-Tryptophan -tRNA(Trp) ligase (AMP-forming), EC 6.1.1.2
   L-Tryptophan + tRNA(Trp) + ATP <=> L-Tryptophanyl-tRNA(Trp) + PPi + AMP + H+  (cytosol)
   Genes: ech:ECH_0167

3. Arginyl-tRNA synthetase, EC 6.1.1.19
   L-Arginine + tRNA(Arg) + ATP <=> L-Arginyl-tRNA + PPi + AMP + H+  (cytosol)
   Genes: echa:ECHHL_0470

4. L-Cysteine:tRNA(Cys) ligase (AMP-forming), EC 6.1.1.16
   tRNA(Cys) + L-Cysteine + ATP <=> L-Cysteinyl-tRNA(Cys) + PPi + AMP + H+  (cytosol)
   Genes: echa:ECHHL_0680

5. Isoleucyl-tRNA synthetase, EC 6.1.1.5
   L-Isoleucine + tRNA(Ile) + ATP <=> L-Isoleucyl-tRNA(Ile) + PPi + AMP + H+  (cytosol)
   Genes: gxl:H845_2502 or ech:ECH_0538

6. Histidyl-tRNA synthetase, EC 6.1.1.21
   L-Histidine + tRNA(His) + ATP <=> L-Histidyl-tRNA(His) + PPi + AMP + H+  (cytosol)
   Genes: ech:ECH_0291

7. L-Leucine:tRNA(Leu) ligase (AMP-forming), EC 6.1.1.4
   L-Leucine + tRNA(Leu) + ATP <=> L-Leucyl-tRNA + PPi + AMP + H+  (cytosol)
   Genes: ech:ECH_0794

8. L-Tyrosine:tRNA(Tyr) ligase (AMP-forming), EC 6.1.1.1
   tRNA(Tyr) + ATP + L-Tyrosine <=> L-Tyrosyl-tRNA(Tyr) + PPi + AMP + H+  (cytosol)
   Genes: echj:ECHJAX_0994

9. Glycine:tRNA(Gly) ligase (AMP-forming), EC 6.1.1.14
   tRNA(Gly) + ATP + Glycine <=> Glycyl-tRNA(Gly) + PPi + AMP + H+  (cytosol)
   Genes: ech:ECH_0023 or ech:ECH_0024

10. L-Lysine:tRNALys ligase (AMP-forming), EC 6.1.1.6
   tRNA(Lys) + ATP + L-Lysine <=> L-Lysyl-tRNA + PPi + AMP  (cytosol)
   Genes: ech:ECH_0626

11. L-Serine:tRNA(Ser) ligase (AMP-forming), EC 6.1.1.11
   tRNA(Ser) + ATP + L-Serine <=> L-Seryl-tRNA(Ser) + PPi + AMP + 2 H+  (cytosol)
   Genes: echa:ECHHL_0512

12. L-Proline:tRNA(Pro) ligase (AMP-forming), EC 6.1.1.15
   tRNA(Pro) + ATP + L-Proline <=> L-Prolyl-tRNA(Pro) + PPi + AMP + 2 H+  (cytosol)
   Genes: ech:ECH_0740

13. L-Phenylalanine:tRNA(Ala) ligase (AMP-forming), EC 6.1.1.20
   tRNA(Phe) + ATP + L-Phenylalanine <=> L-Phenylalanyl-tRNA(Phe) + PPi + AMP + H+  (cytosol)
   Genes: echa:ECHHL_0373 or ech:ECH_0196

14. L-Threonine:tRNA(Thr) ligase (AMP-forming), EC 6.1.1.3
   tRNA(Thr) + ATP + L-Threonine <=> L-Threonyl-tRNA(Thr) + PPi + AMP + 2 H+  (cytosol)
   Genes: ech:ECH_0006

15. Alanine---Trna Ligase, EC 6.1.1.7
   tRNA(Ala) + ATP + L-Alanine <=> L-Alanyl-tRNA + PPi + AMP + H+  (cytosol)
   Genes: ech:ECH_0981

16. L-Methionine:tRNAMet ligase (AMP-forming), EC 6.1.1.10
   tRNA(Met) + ATP + L-Methionine <=> PPi + AMP + H+ + L-Methionyl-tRNA  (cytosol)
   Genes: ech:ECH_1000

17. L-Valine:tRNAVal ligase (AMP-forming), EC 6.1.1.9
   L-Valine + tRNA(Val) + ATP <=> L-Valyl-tRNA(Val) + PPi + AMP + H+  (cytosol)
   Genes: echa:ECHHL_0939

18. L-Asparagine:tRNA(Asn) ligase (AMP-forming), EC 6.1.1.22
   L-Asparagine + tRNA(Asn) + ATP <=> Asn-tRNA(Asn) + PPi + AMP + H+  (cytosol)

19. Asp-tRNA(Asn):L-glutamine amido-ligase (ADP-forming), EC 6.3.5.6
   Asn-tRNA(Asn) + ADP + Phosphate + L-Glutamate + 2 H+ <=> Asp-tRNA(Asn) + H2O + ATP + L-Glutamine  (cytosol)
   Genes: ech:ECH_0703 or ech:ECH_1025 or ech:ECH_0813

20. Glu-Trna(Gln):L-Glutamine Amido-Ligase(Adp-Forming), EC 6.3.5.7
   Glu-tRNA(Gln) + H2O + ATP + L-Glutamine <=> Gln-tRNA(Gln) + ADP + Phosphate + L-Glutamate + H+  (cytosol)
   Genes: ech:ECH_0703 or ech:ECH_1025 or ech:ECH_0813

21. L-Glutamate:tRNA(Gln) ligase (AMP-forming), EC 6.1.1.24
   tRNA(Gln) + ATP + L-Glutamate <=> Glu-tRNA(Gln) + PPi + AMP  (cytosol)